One subsystem of EMBL GEMs Veillonella montpellierensis DSM 17217, a genome-scale metabolic model of Veillonella montpellierensis DSM 17217: 15 reactions and 11 genes.
The model file names no subsystems; reactions are grouped by the subsystem or pathway that their identifiers have in BiGG, VMH, KEGG or MetaCyc, so a group may be only a fragment of its pathway.

1. Acetolactate synthase, EC 2.2.1.6
   H+ + 2 Pyruvate => (S)-2-Acetolactate + CO2  (cytosol)
   Genes: (WP_028257682.1 and WP_028258229.1) or (WP_028258228.1 and WP_028258229.1)

2. Ketol-acid reductoisomerase (2,3-dihydroxy-3-methylbutanoate), EC 1.1.1.86
   (R)-2,3-Dihydroxy-3-methylbutanoate + Nicotinamide adenine dinucleotide phosphate <=> (S)-2-Acetolactate + H+ + Nicotinamide adenine dinucleotide phosphate - reduced  (cytosol)
   Genes: WP_028258226.1

3. Dihydroxy-acid dehydratase (2,3-dihydroxy-3-methylbutanoate), EC 4.2.1.9
   (R)-2,3-Dihydroxy-3-methylbutanoate => 3-Methyl-2-oxobutanoate + H2O  (cytosol)
   Genes: WP_028258231.1

4. 2-isopropylmalate synthase, EC 2.3.3.13
   3-Methyl-2-oxobutanoate + Acetyl-CoA + H2O => 3-Carboxy-3-hydroxy-4-methylpentanoate + Coenzyme A + H+  (cytosol)
   Genes: WP_028258239.1

5. 2-isopropylmalate hydratase, EC 4.2.1.33
   2-Isopropylmaleate + H2O <=> 3-Carboxy-3-hydroxy-4-methylpentanoate  (cytosol)
   Genes: WP_028258237.1 and WP_028258238.1

6. Valine transaminase, EC 2.6.1.6
   2-Oxoglutarate + L-Valine <=> 3-Methyl-2-oxobutanoate + L-Glutamate  (cytosol)
   Genes: WP_028257029.1

7. Isoleucine transaminase, EC 2.6.1.42
   2-Oxoglutarate + L-Isoleucine <=> (S)-3-Methyl-2-oxopentanoate + L-Glutamate  (cytosol)
   Genes: WP_028257029.1

8. Leucine transaminase, EC 2.6.1.67
   2-Oxoglutarate + L-Leucine <=> 4-Methyl-2-oxopentanoate + L-Glutamate  (cytosol)
   Genes: WP_028257029.1

9. 3-isopropylmalate dehydrogenase, EC 1.1.1.85
   3-Carboxy-2-hydroxy-4-methylpentanoate + Nicotinamide adenine dinucleotide => 3-Carboxy-4-methyl-2-oxopentanoate + H+ + Nicotinamide adenine dinucleotide - reduced  (cytosol)
   Genes: WP_028258236.1

10. 2-Oxo-4-methyl-3-carboxypentanoate decarboxylation, EC 1.1.1.85
   3-Carboxy-4-methyl-2-oxopentanoate + H+ => 4-Methyl-2-oxopentanoate + CO2  (cytosol)
   Genes: WP_028258236.1 (can also be spontaneous)

11. 3-isopropylmalate dehydratase, EC 4.2.1.33
   3-Carboxy-2-hydroxy-4-methylpentanoate <=> 2-Isopropylmaleate + H2O  (cytosol)
   Genes: WP_028258237.1 and WP_028258238.1

12. L-threonine deaminase, EC 4.3.1.19
   L-Threonine => 2-Oxobutanoate + Ammonium  (cytosol)
   Genes: WP_028258230.1

13. 2-aceto-2-hydroxybutanoate synthase, EC 2.2.1.6
   2-Oxobutanoate + H+ + Pyruvate => (S)-2-Aceto-2-hydroxybutanoate + CO2  (cytosol)
   Genes: (WP_028257682.1 and WP_028258229.1) or (WP_028258228.1 and WP_028258229.1)

14. Ketol-acid reductoisomerase (2-Acetolactate), EC 1.1.1.86
   (S)-2-Aceto-2-hydroxybutanoate + H+ + Nicotinamide adenine dinucleotide phosphate - reduced <=> (R)-2,3-Dihydroxy-3-methylpentanoate + Nicotinamide adenine dinucleotide phosphate  (cytosol)
   Genes: WP_028258226.1

15. Dihydroxy-acid dehydratase (2,3-dihydroxy-3-methylpentanoate), EC 4.2.1.9
   (R)-2,3-Dihydroxy-3-methylpentanoate => (S)-3-Methyl-2-oxopentanoate + H2O  (cytosol)
   Genes: WP_028258231.1

Subsystem: Valine, leucine, and isoleucine metabolism